Luo2022 - iLJ1162-genome-scale metabolic network Shewanella oneidensis MR-1 (matthew169169/aivc): Reactions with no subsystem (part 6 of 9)
Organism: Shewanella oneidensis MR-1
2286 reactions and 1150 genes.

- H2O + gly-asn-L => Glycine + L-Asparagine in the cytosol. methionyl aminopeptidase, encoded by G_SO_1368 [SO_1368].
- H2O + gly-asn-L => Glycine + L-Asparagine in the cytosol. methionyl aminopeptidase, encoded by G_SO_1117 [SO_1117].
- H2O + gly-asn-L => Glycine + L-Asparagine in the cytosol. methionyl aminopeptidase, encoded by G_SO_0959 [SO_0959].
- H2O + gly-asn-L => Glycine + L-Asparagine in the cytosol. methionyl aminopeptidase, encoded by G_SO_2600 [SO_2600].
- H2O + gly-asn-L => Glycine + L-Asparagine in the cytosol. methionyl aminopeptidase, encoded by G_SO_1059 [SO_1059].
- H2O + gly-asn-L => Glycine + L-Asparagine in the cytosol. methionyl aminopeptidase, encoded by G_SO_1115 [SO_1115].
- H2O + gly-asn-L => Glycine + L-Asparagine in the cytosol. methionyl aminopeptidase, encoded by G_SO_2115 [SO_2115].
- H2O + gly-asn-L => Glycine + L-Asparagine in the cytosol. methionyl aminopeptidase, encoded by G_SO_0876 [SO_0876].
- H2O + Gly-Gln => Glycine + L-Glutamine in the cytosol. aminopeptidase (EC 3.4.13.18), encoded by G_SO_1627 [SO_1627].
- H2O + Gly-Gln => Glycine + L-Glutamine in the cytosol. aminopeptidase (EC 3.4.13.18), encoded by G_SO_2115 [SO_2115].
- H2O + Gly-Gln => Glycine + L-Glutamine in the cytosol. aminopeptidase (EC 3.4.13.18), encoded by G_SO_1368 [SO_1368].
- H2O + Gly-Gln => Glycine + L-Glutamine in the cytosol. aminopeptidase (EC 3.4.13.18), encoded by G_SO_0959 [SO_0959].
- H2O + Gly-Gln => Glycine + L-Glutamine in the cytosol. aminopeptidase (EC 3.4.13.18), encoded by G_SO_1117 [SO_1117].
- H2O + Gly-Gln => Glycine + L-Glutamine in the cytosol. aminopeptidase (EC 3.4.13.18), encoded by G_SO_2600 [SO_2600].
- H2O + Gly-Gln => Glycine + L-Glutamine in the cytosol. aminopeptidase (EC 3.4.13.18), encoded by G_SO_1059 [SO_1059].
- H2O + Gly-Gln => Glycine + L-Glutamine in the cytosol. aminopeptidase (EC 3.4.13.18), encoded by G_SO_1115 [SO_1115].
- H2O + Gly-Gln => Glycine + L-Glutamine in the cytosol. aminopeptidase (EC 3.4.13.18), encoded by G_SO_2115 [SO_2115].
- H2O + Gly-Gln => Glycine + L-Glutamine in the cytosol. aminopeptidase (EC 3.4.13.18), encoded by G_SO_0876 [SO_0876].
- H2O + Gly-Cys => Glycine + L-Cysteine in the cytosol. Gly-Cys aminopeptidase (EC 3.4.11.2), encoded by G_SO_1627 [SO_1627].
- H2O + Gly-Cys => Glycine + L-Cysteine in the cytosol. Gly-Cys aminopeptidase (EC 3.4.11.2), encoded by G_SO_2115 [SO_2115].
- H2O + Gly-Cys => Glycine + L-Cysteine in the cytosol. Gly-Cys aminopeptidase (EC 3.4.11.2), encoded by G_SO_1117 [SO_1117].
- H2O + Gly-Cys => Glycine + L-Cysteine in the cytosol. Gly-Cys aminopeptidase (EC 3.4.11.2), encoded by G_SO_0959 [SO_0959].
- H2O + Gly-Cys => Glycine + L-Cysteine in the cytosol. Gly-Cys aminopeptidase (EC 3.4.11.2), encoded by G_SO_1368 [SO_1368].
- H2O + Gly-Cys => Glycine + L-Cysteine in the cytosol. Gly-Cys aminopeptidase (EC 3.4.11.2), encoded by G_SO_2600 [SO_2600].
- H2O + Gly-Cys => Glycine + L-Cysteine in the cytosol. Gly-Cys aminopeptidase (EC 3.4.11.2), encoded by G_SO_1059 [SO_1059].
- H2O + Gly-Cys => Glycine + L-Cysteine in the cytosol. Gly-Cys aminopeptidase (EC 3.4.11.2), encoded by G_SO_1115 [SO_1115].
- H2O + Gly-Cys => Glycine + L-Cysteine in the cytosol. Gly-Cys aminopeptidase (EC 3.4.11.2), encoded by G_SO_2115 [SO_2115].
- H2O + Gly-Cys => Glycine + L-Cysteine in the cytosol. Gly-Cys aminopeptidase (EC 3.4.11.2), encoded by G_SO_0876 [SO_0876].
- H2O + Gly-Leu => Glycine + L-Leucine in the cytosol. Gly-Leu aminopeptidase (EC 3.4.11.2), encoded by G_SO_1627 [SO_1627].
- H2O + Gly-Leu => Glycine + L-Leucine in the cytosol. Gly-Leu aminopeptidase (EC 3.4.11.2), encoded by G_SO_2115 [SO_2115].
- H2O + Gly-Leu => Glycine + L-Leucine in the cytosol. Gly-Leu aminopeptidase (EC 3.4.11.2), encoded by G_SO_1368 [SO_1368].
- H2O + Gly-Leu => Glycine + L-Leucine in the cytosol. Gly-Leu aminopeptidase (EC 3.4.11.2), encoded by G_SO_0959 [SO_0959].
- H2O + Gly-Leu => Glycine + L-Leucine in the cytosol. Gly-Leu aminopeptidase (EC 3.4.11.2), encoded by G_SO_1117 [SO_1117].
- H2O + Gly-Leu => Glycine + L-Leucine in the cytosol. Gly-Leu aminopeptidase (EC 3.4.11.2), encoded by G_SO_2600 [SO_2600].
- H2O + Gly-Leu => Glycine + L-Leucine in the cytosol. Gly-Leu aminopeptidase (EC 3.4.11.2), encoded by G_SO_1059 [SO_1059].
- H2O + Gly-Leu => Glycine + L-Leucine in the cytosol. Gly-Leu aminopeptidase (EC 3.4.11.2), encoded by G_SO_1115 [SO_1115].
- H2O + Gly-Leu => Glycine + L-Leucine in the cytosol. Gly-Leu aminopeptidase (EC 3.4.11.2), encoded by G_SO_2115 [SO_2115].
- H2O + Gly-Leu => Glycine + L-Leucine in the cytosol. Gly-Leu aminopeptidase (EC 3.4.11.2), encoded by G_SO_0876 [SO_0876].
- H2O + Gly-Phe => Glycine + L-Phenylalanine in the cytosol. Gly-Phe aminopeptidase (EC 3.4.11.2), encoded by G_SO_1627 [SO_1627].
- O2 + L-Phenylalanine + Tetrahydrobiopterin => L-Tyrosine + 4a-Hydroxytetrahydrobiopterin in the cytosol. L phenylalanine tetrahydrobiopterin oxygen oxidoreductase4 hydroxylating (EC 1.14.16.1), encoded by G_SO_1666 [SO_1666].
- 4a-Hydroxytetrahydrobiopterin => H2O + Dihydrobiopterin in the cytosol. 4a-hydroxytetrahydrobiopterin hydro-lyase (EC 4.2.1.96), encoded by G_SO_1667 [SO_1667].
- H2O + Dihydrobiopterin => 4a-Hydroxytetrahydrobiopterin in the cytosol. 4a_hydroxytetrahydrobiopterin_hydro_lyase_c0 (reversible) (EC 4.2.1.96), encoded by G_SO_1667 [SO_1667].
- H2O + Gly-Phe => Glycine + L-Phenylalanine in the cytosol. Gly-Phe aminopeptidase (EC 3.4.11.2), encoded by G_SO_2115 [SO_2115].
- H2O + Gly-Phe => Glycine + L-Phenylalanine in the cytosol. Gly-Phe aminopeptidase (EC 3.4.11.2), encoded by G_SO_1368 [SO_1368].
- H2O + Gly-Phe => Glycine + L-Phenylalanine in the cytosol. Gly-Phe aminopeptidase (EC 3.4.11.2), encoded by G_SO_0959 [SO_0959].
- H2O + Gly-Phe => Glycine + L-Phenylalanine in the cytosol. Gly-Phe aminopeptidase (EC 3.4.11.2), encoded by G_SO_1117 [SO_1117].
- H2O + Gly-Phe => Glycine + L-Phenylalanine in the cytosol. Gly-Phe aminopeptidase (EC 3.4.11.2), encoded by G_SO_2600 [SO_2600].
- H2O + Gly-Phe => Glycine + L-Phenylalanine in the cytosol. Gly-Phe aminopeptidase (EC 3.4.11.2), encoded by G_SO_1059 [SO_1059].
- H2O + Gly-Phe => Glycine + L-Phenylalanine in the cytosol. Gly-Phe aminopeptidase (EC 3.4.11.2), encoded by G_SO_1115 [SO_1115].
- H2O + Gly-Phe => Glycine + L-Phenylalanine in the cytosol. Gly-Phe aminopeptidase (EC 3.4.11.2), encoded by G_SO_2115 [SO_2115].
- H2O + Gly-Phe => Glycine + L-Phenylalanine in the cytosol. Gly-Phe aminopeptidase (EC 3.4.11.2), encoded by G_SO_0876 [SO_0876].
- H2O + Gly-Tyr => Glycine + L-Tyrosine in the cytosol. Gly-Try aminopeptidase (EC 3.4.11.2), encoded by G_SO_1627 [SO_1627].
- H2O + Gly-Tyr => Glycine + L-Tyrosine in the cytosol. Gly-Try aminopeptidase (EC 3.4.11.2), encoded by G_SO_2115 [SO_2115].
- H2O + Gly-Tyr => Glycine + L-Tyrosine in the cytosol. Gly-Try aminopeptidase (EC 3.4.11.2), encoded by G_SO_1368 [SO_1368].
- H2O + Gly-Tyr => Glycine + L-Tyrosine in the cytosol. Gly-Try aminopeptidase (EC 3.4.11.2), encoded by G_SO_1117 [SO_1117].
- H2O + Gly-Tyr => Glycine + L-Tyrosine in the cytosol. Gly-Try aminopeptidase (EC 3.4.11.2), encoded by G_SO_0959 [SO_0959].
- H2O + Gly-Tyr => Glycine + L-Tyrosine in the cytosol. Gly-Try aminopeptidase (EC 3.4.11.2), encoded by G_SO_1059 [SO_1059].
- H2O + Gly-Tyr => Glycine + L-Tyrosine in the cytosol. Gly-Try aminopeptidase (EC 3.4.11.2), encoded by G_SO_2600 [SO_2600].
- H2O + Gly-Tyr => Glycine + L-Tyrosine in the cytosol. Gly-Try aminopeptidase (EC 3.4.11.2), encoded by G_SO_1115 [SO_1115].
- H2O + Gly-Tyr => Glycine + L-Tyrosine in the cytosol. Gly-Try aminopeptidase (EC 3.4.11.2), encoded by G_SO_2115 [SO_2115].
- H2O + Gly-Tyr => Glycine + L-Tyrosine in the cytosol. Gly-Try aminopeptidase (EC 3.4.11.2), encoded by G_SO_0876 [SO_0876].
- 100 H2O + 100 ATP + 27 dATP + 23 dGTP + 23 dCTP + 27 TTP => 100 ADP + 100 Phosphate + 100 PPi + 200 H+ + DNA, Shewanella oneidensis MR-1 in the cytosol. DNA replication, Shewanella Oneidensis, encoded by G_SO_1172 [SO_1172] and G_SO_0011 [SO_0011] and G_SO_2245 [SO_2245].
- 100 H2O + 100 ATP + 27 dATP + 23 dGTP + 23 dCTP + 27 TTP => 100 ADP + 100 Phosphate + 100 PPi + 200 H+ + DNA, Shewanella oneidensis MR-1 in the cytosol. DNA replication, Shewanella Oneidensis, encoded by G_SO_1644 [SO_1644] and G_SO_4028 [SO_4028] and G_SO_2612 [SO_2612] and G_SO_2705 [SO_2705] and G_SO_0009 [SO_0009] and G_SO_3014 [SO_3014] and G_SO_3015 [SO_3015] and G_SO_2013 [SO_2013] and G_SO_2411 [SO_2411] and G_SO_2877 [SO_2877].
- 100 H2O + 100 ATP + 27 dATP + 23 dGTP + 23 dCTP + 27 TTP => 100 ADP + 100 Phosphate + 100 PPi + 200 H+ + DNA, Shewanella oneidensis MR-1 in the cytosol. DNA replication, Shewanella Oneidensis, encoded by G_SO_0008 [SO_0008] and G_SO_3897 [SO_3897] and G_SO_3899 [SO_3899] and G_SO_2898 [SO_2898] and G_SO_1286 [SO_1286] and G_SO_2896 [SO_2896] and G_SO_0467 [SO_0467] and G_SO_4122 [SO_4122] and G_SO_3082 [SO_3082].
- 100 H2O + 100 Phosphatidylglycerol => 6.5 Palmitate + ocdca + 6 fa1 + 6.5 fa11 + 16.5 fa3 + 7.5 fa6 + 19 hexadecenoate + 12.5 octadecenoate + 100 acyl-glycerophosphoglycerol + 3.5 Iso-C13:0 + 1.5 heptadecanoate (n-C17:0) + 12.5 heptadecenoate (n-C17:1) + 6 pentadecenoate (n-C15:1) + pentadecanoate (n-C15:0) in the cytosol. Phospholipase PG (S. oneidensis), encoded by G_SO_4525 [SO_4525].
- 100 H2O + 100 Phosphatidylglycerol => 6.5 Palmitate + ocdca + 6 fa1 + 6.5 fa11 + 16.5 fa3 + 7.5 fa6 + 19 hexadecenoate + 12.5 octadecenoate + 100 acyl-glycerophosphoglycerol + 3.5 Iso-C13:0 + 1.5 heptadecanoate (n-C17:0) + 12.5 heptadecenoate (n-C17:1) + 6 pentadecenoate (n-C15:1) + pentadecanoate (n-C15:0) in the cytosol. Phospholipase PG (S. oneidensis), encoded by G_SO_2836 [SO_2836].
- 100 H2O + 100 Phosphatidylglycerol => 6.5 Palmitate + ocdca + 6 fa1 + 6.5 fa11 + 16.5 fa3 + 7.5 fa6 + 19 hexadecenoate + 12.5 octadecenoate + 100 acyl-glycerophosphoglycerol + 3.5 Iso-C13:0 + 1.5 heptadecanoate (n-C17:0) + 12.5 heptadecenoate (n-C17:1) + 6 pentadecenoate (n-C15:1) + pentadecanoate (n-C15:0) in the cytosol. Phospholipase PG (S. oneidensis), encoded by G_SO_0355 [SO_0355].
- 100 H2O + 100 Phosphatidylglycerol => 6.5 Palmitate + ocdca + 6 fa1 + 6.5 fa11 + 16.5 fa3 + 7.5 fa6 + 19 hexadecenoate + 12.5 octadecenoate + 100 acyl-glycerophosphoglycerol + 3.5 Iso-C13:0 + 1.5 heptadecanoate (n-C17:0) + 12.5 heptadecenoate (n-C17:1) + 6 pentadecenoate (n-C15:1) + pentadecanoate (n-C15:0) in the cytosol. Phospholipase PG (S. oneidensis), encoded by G_SO_1971 [SO_1971].
- 100 H2O + 100 Phosphatidylglycerol => 6.5 Palmitate + ocdca + 6 fa1 + 6.5 fa11 + 16.5 fa3 + 7.5 fa6 + 19 hexadecenoate + 12.5 octadecenoate + 100 acyl-glycerophosphoglycerol + 3.5 Iso-C13:0 + 1.5 heptadecanoate (n-C17:0) + 12.5 heptadecenoate (n-C17:1) + 6 pentadecenoate (n-C15:1) + pentadecanoate (n-C15:0) in the cytosol. Phospholipase PG (S. oneidensis), encoded by G_SO_2581 [SO_2581].
- 100 H2O + 100 Phosphatidylglycerol => 6.5 Palmitate + ocdca + 6 fa1 + 6.5 fa11 + 16.5 fa3 + 7.5 fa6 + 19 hexadecenoate + 12.5 octadecenoate + 100 acyl-glycerophosphoglycerol + 3.5 Iso-C13:0 + 1.5 heptadecanoate (n-C17:0) + 12.5 heptadecenoate (n-C17:1) + 6 pentadecenoate (n-C15:1) + pentadecanoate (n-C15:0) in the cytosol. Phospholipase PG (S. oneidensis), encoded by G_SO_3664 [SO_3664].
- 100 H2O + 100 Phosphatidylglycerol => 6.5 Palmitate + ocdca + 6 fa1 + 6.5 fa11 + 16.5 fa3 + 7.5 fa6 + 19 hexadecenoate + 12.5 octadecenoate + 100 acyl-glycerophosphoglycerol + 3.5 Iso-C13:0 + 1.5 heptadecanoate (n-C17:0) + 12.5 heptadecenoate (n-C17:1) + 6 pentadecenoate (n-C15:1) + pentadecanoate (n-C15:0) in the cytosol. Phospholipase PG (S. oneidensis), encoded by 211586.77.peg.4609.
- 100 H2O + 100 Phosphatidylglycerol => 6.5 Palmitate + ocdca + 6 fa1 + 6.5 fa11 + 16.5 fa3 + 7.5 fa6 + 19 hexadecenoate + 12.5 octadecenoate + 100 acyl-glycerophosphoglycerol + 3.5 Iso-C13:0 + 1.5 heptadecanoate (n-C17:0) + 12.5 heptadecenoate (n-C17:1) + 6 pentadecenoate (n-C15:1) + pentadecanoate (n-C15:0) in the cytosol. Phospholipase PG (S. oneidensis), encoded by G_SO_0075 [SO_0075].
- 100 H2O + 127 ATP + 23 GTP + 23 CTP + 27 UTP => 100 ADP + 100 Phosphate + 100 PPi + 200 H+ + RNA, Shewanella oneidensis MR-1 in the cytosol. RNA replication, Shewanella oneidensis, encoded by G_SO_1359 [SO_1359] and G_SO_1348 [SO_1348] and G_SO_1284 [SO_1284] and G_SO_1296 [SO_1296] and G_SO_0225 [SO_0225] and G_SO_0006 [SO_0006] and G_SO_1203 [SO_1203] and G_SO_3073 [SO_3073] and G_SO_0224 [SO_0224] and G_SO_0256 [SO_0256].
- => Protein biosynthesis in the cytosol. Protein biosynthesis, encoded by G_SO_3311 [SO_3311] and G_SO_0235 [SO_0235] and G_SO_2780 [SO_2780] and G_SO_1288 [SO_1288] and G_SO_1645 [SO_1645] and G_SO_2301 [SO_2301] and G_SO_0242 [SO_0242] and G_SO_0254 [SO_0254] and unknown gene and G_SO_1791 [SO_1791] and G_SO_0239 [SO_0239] and G_SO_1357 [SO_1357] and G_SO_4246 [SO_4246] and G_SO_1360 [SO_1360] and G_SO_0221 [SO_0221] and G_SO_3939 [SO_3939] and G_SO_0007 [SO_0007] and G_SO_2085 [SO_2085] and G_SO_0234 [SO_0234] and G_SO_3927 [SO_3927] and G_SO_2433 [SO_2433] and G_SO_0222 [SO_0222] and G_SO_0240 [SO_0240] and unknown gene and G_SO_0231 [SO_0231] and G_SO_0252 [SO_0252] and G_SO_2619 [SO_2619] and G_SO_0223 [SO_0223] and G_SO_1629 [SO_1629] and unknown gene and G_SO_0250 [SO_0250] and G_SO_4123 [SO_4123] and G_SO_0257 [SO_0257] and G_SO_3930 [SO_3930] and G_SO_3928 [SO_3928] and G_SO_4247 [SO_4247] and unknown gene and G_SO_0294 [SO_0294] and G_SO_3424 [SO_3424] and G_SO_0232 [SO_0232] and unknown gene and G_SO_0253 [SO_0253] and G_SO_0227 [SO_0227] and G_SO_0233 [SO_0233] and G_SO_3532 [SO_3532] and G_SO_4120 [SO_4120] and G_SO_2310 [SO_2310] and G_SO_2086 [SO_2086] and G_SO_2218 [SO_2218] and G_SO_0255 [SO_0255] and G_SO_0236 [SO_0236] and G_SO_0247 [SO_0247] and G_SO_0246 [SO_0246] and G_SO_1174 [SO_1174] and G_SO_3652 [SO_3652] and G_SO_0245 [SO_0245] and G_SO_0238 [SO_0238] and G_SO_2299 [SO_2299] and G_SO_0992 [SO_0992] and G_SO_0015 [SO_0015] and G_SO_0237 [SO_0237] and G_SO_0014 [SO_0014] and G_SO_3651 [SO_3651] and G_SO_3537 [SO_3537] and G_SO_0031 [SO_0031] and G_SO_3940 [SO_3940] and G_SO_2302 [SO_2302] and G_SO_3130 [SO_3130] and G_SO_1315 [SO_1315] and G_SO_3428 [SO_3428] and G_SO_0244 [SO_0244] and G_SO_0249 [SO_0249] and G_SO_0248 [SO_0248] and G_SO_0243 [SO_0243] and G_SO_0226 [SO_0226] and G_SO_1207 [SO_1207] and G_SO_0241 [SO_0241].
- ATP + N-Acetyl-D-glucosamine => ADP + H+ + N-Acetyl-D-glucosamine1-phosphate in the cytosol. ATP:N-acetyl-D-glucosamine 1-phosphotransferase (EC 2.7.1.162), encoded by G_SO_4677 [SO_4677].
- H2O + (2S)-2-{[(2S)-2-azaniumyl-4-(methylsulfanyl)butanoyl]amino}propanoate => L-Alanine + L-Methionine in the cytosol. RXN0-6985 (EC 3.4.13.18), no gene assigned.
- H2O + (2S)-4-amino-2-[(azaniumylacetyl)amino]-4-oxobutanoate => Glycine + L-Asparagine in the cytosol. RXN0-6982 (EC 3.4.13.18), no gene assigned.
- H2O + (2S)-1-(ammonioacetyl)pyrrolidine-2-carboxylate => Glycine + L-Proline in the cytosol. RXN0-6988 (EC 3.4.13.18), no gene assigned.
- H2O + (2S,3S)-2-{[(2S)-2-azaniumylpropanoyl]amino}-3-hydroxybutanoate => L-Alanine + L-Threonine in the cytosol. RXN0-6980 (EC 3.4.13.18), no gene assigned.
- H2O + (2S)-2-[(ammonioacetyl)amino]pentanedioate => L-Glutamate + Glycine in the cytosol. RXN0-6984 (EC 3.4.13.18), no gene assigned.
- H2O + AMP 2'-phosphate => Phosphate + Adenosine in the cytosol. rxn46602_c0, no gene assigned.
- prot_pool => prot_K4PSE0 in the cytosol. usage_prot_K4PSE0, encoded by G_SO_1206 [SO_1206].
- prot_pool => prot_K4PSF7 in the cytosol. usage_prot_K4PSF7, encoded by G_SO_4778 [SO_4778].
- prot_pool => prot_K4PSH1 in the cytosol. usage_prot_K4PSH1, encoded by G_SO_2630 [SO_2630].
- prot_pool => prot_K4PSJ0 in the cytosol. usage_prot_K4PSJ0, encoded by G_SO_3130 [SO_3130].
- prot_pool => prot_K4PSJ9 in the cytosol. usage_prot_K4PSJ9, encoded by G_SO_3583 [SO_3583].
- prot_pool => prot_K4PSN6 in the cytosol. usage_prot_K4PSN6, encoded by G_SO_0419 [SO_0419].
- prot_pool => prot_K4PST1 in the cytosol. usage_prot_K4PST1, encoded by G_SO_2937 [SO_2937].
- prot_pool => prot_K4PSU2 in the cytosol. usage_prot_K4PSU2, encoded by G_SO_3068 [SO_3068].
- prot_pool => prot_K4PSW3 in the cytosol. usage_prot_K4PSW3, encoded by G_SO_3798 [SO_3798].
- prot_pool => prot_K4PTY7 in the cytosol. usage_prot_K4PTY7, encoded by G_SO_1900 [SO_1900].
- prot_pool => prot_K4PU16 in the cytosol. usage_prot_K4PU16, encoded by G_SO_2304 [SO_2304].
- prot_pool => prot_K4PU17 in the cytosol. usage_prot_K4PU17, encoded by G_SO_3579 [SO_3579].
- prot_pool => prot_K4PU25 in the cytosol. usage_prot_K4PU25, encoded by G_SO_2784 [SO_2784].
- prot_pool => prot_K4PU30 in the cytosol. usage_prot_K4PU30, encoded by G_SO_4426 [SO_4426].
- prot_pool => prot_K4PW03 in the cytosol. usage_prot_K4PW03, encoded by G_SO_0590 [SO_0590].
- prot_pool => prot_K4PW05 in the cytosol. usage_prot_K4PW05, encoded by G_SO_1296 [SO_1296].
- prot_pool => prot_K4PW14 in the cytosol. usage_prot_K4PW14, encoded by G_SO_3079 [SO_3079].
- prot_pool => prot_K4PW15 in the cytosol. usage_prot_K4PW15, encoded by G_SO_4799 [SO_4799].
- prot_pool => prot_K4PW18 in the cytosol. usage_prot_K4PW18, encoded by G_SO_3843 [SO_3843].
- prot_pool => prot_P59124 in the cytosol. usage_prot_P59124, encoded by G_SO_0248 [SO_0248].
- prot_pool => prot_P59131 in the cytosol. usage_prot_P59131, encoded by G_SO_0255 [SO_0255].
- prot_pool => prot_P59166 in the cytosol. usage_prot_P59166, encoded by G_SO_0226 [SO_0226].
- prot_pool => prot_P59175 in the cytosol. usage_prot_P59175, encoded by G_SO_0049 [SO_0049].
- prot_pool => prot_P59183 in the cytosol. usage_prot_P59183, encoded by G_SO_0237 [SO_0237].
- prot_pool => prot_P59188 in the cytosol. usage_prot_P59188, encoded by G_SO_0104 [SO_0104].
- prot_pool => prot_P59251 in the cytosol. usage_prot_P59251, encoded by G_SO_1290 [SO_1290].
- prot_pool => prot_P59292 in the cytosol. usage_prot_P59292, encoded by G_SO_4245 [SO_4245].
- prot_pool => prot_P59301 in the cytosol. usage_prot_P59301, encoded by G_SO_0276 [SO_0276].
- prot_pool => prot_P59309 in the cytosol. usage_prot_P59309, encoded by G_SO_0275 [SO_0275].
- prot_pool => prot_P59320 in the cytosol. usage_prot_P59320, encoded by G_SO_0617 [SO_0617].
- prot_pool => prot_P59375 in the cytosol. usage_prot_P59375, encoded by G_SO_0254 [SO_0254].
- prot_pool => prot_P82177 in the cytosol. usage_prot_P82177, encoded by G_SO_0770 [SO_0770].
- prot_pool => prot_P83223 in the cytosol. usage_prot_P83223, encoded by G_SO_0970 [SO_0970].
- prot_pool => prot_Q7ZAJ6 in the cytosol. usage_prot_Q7ZAJ6, encoded by G_SO_3014 [SO_3014].
- prot_pool => prot_Q7ZAJ7 in the cytosol. usage_prot_Q7ZAJ7, encoded by G_SO_2898 [SO_2898].
- prot_pool => prot_Q8CVD0 in the cytosol. usage_prot_Q8CVD0, encoded by G_SO_4620 [SO_4620].
- prot_pool => prot_Q8CVD2 in the cytosol. usage_prot_Q8CVD2, encoded by G_SO_3509 [SO_3509].
- prot_pool => prot_Q8CVD3 in the cytosol. usage_prot_Q8CVD3, encoded by G_SO_2099 [SO_2099].
- prot_pool => prot_Q8CVD6 in the cytosol. usage_prot_Q8CVD6, encoded by G_SO_0477 [SO_0477].
- prot_pool => prot_Q8CX33 in the cytosol. usage_prot_Q8CX33, encoded by G_SO_4741 [SO_4741].
- prot_pool => prot_Q8CX35 in the cytosol. usage_prot_Q8CX35, encoded by G_SO_4219 [SO_4219].
- prot_pool => prot_Q8CX42 in the cytosol. usage_prot_Q8CX42, encoded by G_SO_2068 [SO_2068].
- prot_pool => prot_Q8CX44 in the cytosol. usage_prot_Q8CX44, encoded by G_SO_1359 [SO_1359].
- prot_pool => prot_Q8CX46 in the cytosol. usage_prot_Q8CX46, encoded by G_SO_1171 [SO_1171].
- prot_pool => prot_Q8CX47 in the cytosol. usage_prot_Q8CX47, encoded by G_SO_1095 [SO_1095].
- prot_pool => prot_Q8CX50 in the cytosol. usage_prot_Q8CX50, encoded by G_SO_0602 [SO_0602].
- prot_pool => prot_Q8E7Z9 in the cytosol. usage_prot_Q8E7Z9, encoded by G_SO_A0164 [SO_A0164].
- prot_pool => prot_Q8E800 in the cytosol. usage_prot_Q8E800, encoded by G_SO_A0161 [SO_A0161].
- prot_pool => prot_Q8E801 in the cytosol. usage_prot_Q8E801, encoded by G_SO_A0160 [SO_A0160].
- prot_pool => prot_Q8E803 in the cytosol. usage_prot_Q8E803, encoded by G_SO_A0158 [SO_A0158].
- prot_pool => prot_Q8E833 in the cytosol. usage_prot_Q8E833, encoded by G_SO_A0110 [SO_A0110].
- prot_pool => prot_Q8E873 in the cytosol. usage_prot_Q8E873, encoded by G_SO_A0050 [SO_A0050].
- prot_pool => prot_Q8E8B3 in the cytosol. usage_prot_Q8E8B3, encoded by G_SO_4754 [SO_4754].
- prot_pool => prot_Q8E8B4 in the cytosol. usage_prot_Q8E8B4, encoded by G_SO_4753 [SO_4753].
- prot_pool => prot_Q8E8B5 in the cytosol. usage_prot_Q8E8B5, encoded by G_SO_4752 [SO_4752].
- prot_pool => prot_Q8E8B6 in the cytosol. usage_prot_Q8E8B6, encoded by G_SO_4751 [SO_4751].
- prot_pool => prot_Q8E8B7 in the cytosol. usage_prot_Q8E8B7, encoded by G_SO_4750 [SO_4750].
- prot_pool => prot_Q8E8B8 in the cytosol. usage_prot_Q8E8B8, encoded by G_SO_4749 [SO_4749].
- prot_pool => prot_Q8E8B9 in the cytosol. usage_prot_Q8E8B9, encoded by G_SO_4748 [SO_4748].
- prot_pool => prot_Q8E8C0 in the cytosol. usage_prot_Q8E8C0, encoded by G_SO_4747 [SO_4747].
- prot_pool => prot_Q8E8C1 in the cytosol. usage_prot_Q8E8C1, encoded by G_SO_4746 [SO_4746].
- prot_pool => prot_Q8E8C2 in the cytosol. usage_prot_Q8E8C2, encoded by G_SO_4745 [SO_4745].
- prot_pool => prot_Q8E8C7 in the cytosol. usage_prot_Q8E8C7, encoded by G_SO_4739 [SO_4739].
- prot_pool => prot_Q8E8D2 in the cytosol. usage_prot_Q8E8D2, encoded by G_SO_4733 [SO_4733].
- prot_pool => prot_Q8E8D4 in the cytosol. usage_prot_Q8E8D4, encoded by G_SO_4731 [SO_4731].
- prot_pool => prot_Q8E8D5 in the cytosol. usage_prot_Q8E8D5, encoded by G_SO_4730 [SO_4730].
- prot_pool => prot_Q8E8E4 in the cytosol. usage_prot_Q8E8E4, encoded by G_SO_4721 [SO_4721].
- prot_pool => prot_Q8E8E5 in the cytosol. usage_prot_Q8E8E5, encoded by G_SO_4720 [SO_4720].
- prot_pool => prot_Q8E8E6 in the cytosol. usage_prot_Q8E8E6, encoded by G_SO_4719 [SO_4719].
- prot_pool => prot_Q8E8F2 in the cytosol. usage_prot_Q8E8F2, encoded by G_SO_4713 [SO_4713].
- prot_pool => prot_Q8E8F7 in the cytosol. usage_prot_Q8E8F7, encoded by G_SO_4708 [SO_4708].
- prot_pool => prot_Q8E8F8 in the cytosol. usage_prot_Q8E8F8, encoded by G_SO_4706 [SO_4706].
- prot_pool => prot_Q8E8G2 in the cytosol. usage_prot_Q8E8G2, encoded by G_SO_4702 [SO_4702].
- prot_pool => prot_Q8E8G7 in the cytosol. usage_prot_Q8E8G7, encoded by G_SO_4697 [SO_4697].
- prot_pool => prot_Q8E8H2 in the cytosol. usage_prot_Q8E8H2, encoded by G_SO_4692 [SO_4692].
- prot_pool => prot_Q8E8H7 in the cytosol. usage_prot_Q8E8H7, encoded by G_SO_4687 [SO_4687].
- prot_pool => prot_Q8E8H8 in the cytosol. usage_prot_Q8E8H8, encoded by G_SO_4686 [SO_4686].
- prot_pool => prot_Q8E8I0 in the cytosol. usage_prot_Q8E8I0, encoded by G_SO_4684 [SO_4684].
- prot_pool => prot_Q8E8I4 in the cytosol. usage_prot_Q8E8I4, encoded by G_SO_4680 [SO_4680].
- prot_pool => prot_Q8E8I6 in the cytosol. usage_prot_Q8E8I6, encoded by G_SO_4678 [SO_4678].
- prot_pool => prot_Q8E8I7 in the cytosol. usage_prot_Q8E8I7, encoded by G_SO_4677 [SO_4677].
- prot_pool => prot_Q8E8I8 in the cytosol. usage_prot_Q8E8I8, encoded by G_SO_4676 [SO_4676].
- prot_pool => prot_Q8E8J0 in the cytosol. usage_prot_Q8E8J0, encoded by G_SO_4674 [SO_4674].
- prot_pool => prot_Q8E8J1 in the cytosol. usage_prot_Q8E8J1, encoded by G_SO_4673 [SO_4673].
- prot_pool => prot_Q8E8J2 in the cytosol. usage_prot_Q8E8J2, encoded by G_SO_4672 [SO_4672].
- prot_pool => prot_Q8E8K8 in the cytosol. usage_prot_Q8E8K8, encoded by G_SO_4655 [SO_4655].
- prot_pool => prot_Q8E8K9 in the cytosol. usage_prot_Q8E8K9, encoded by G_SO_4654 [SO_4654].
- prot_pool => prot_Q8E8L0 in the cytosol. usage_prot_Q8E8L0, encoded by G_SO_4653 [SO_4653].
- prot_pool => prot_Q8E8L1 in the cytosol. usage_prot_Q8E8L1, encoded by G_SO_4652 [SO_4652].
- prot_pool => prot_Q8E8P5 in the cytosol. usage_prot_Q8E8P5, encoded by G_SO_4616 [SO_4616].
- prot_pool => prot_Q8E8P7 in the cytosol. usage_prot_Q8E8P7, encoded by G_SO_4614 [SO_4614].
- prot_pool => prot_Q8E8Q2 in the cytosol. usage_prot_Q8E8Q2, encoded by G_SO_4609 [SO_4609].
- prot_pool => prot_Q8E8Q4 in the cytosol. usage_prot_Q8E8Q4, encoded by G_SO_4607 [SO_4607].
- prot_pool => prot_Q8E8Q5 in the cytosol. usage_prot_Q8E8Q5, encoded by G_SO_4606 [SO_4606].
- prot_pool => prot_Q8E8Q9 in the cytosol. usage_prot_Q8E8Q9, encoded by G_SO_4602 [SO_4602].
- prot_pool => prot_Q8E8R0 in the cytosol. usage_prot_Q8E8R0, encoded by G_SO_4601 [SO_4601].
- prot_pool => prot_Q8E8R3 in the cytosol. usage_prot_Q8E8R3, encoded by G_SO_4598 [SO_4598].
- prot_pool => prot_Q8E8S0 in the cytosol. usage_prot_Q8E8S0, encoded by G_SO_4591 [SO_4591].
- prot_pool => prot_Q8E8S1 in the cytosol. usage_prot_Q8E8S1, encoded by G_SO_4590 [SO_4590].
- prot_pool => prot_Q8E8T1 in the cytosol. usage_prot_Q8E8T1, encoded by G_SO_4576 [SO_4576].
- prot_pool => prot_Q8E8T2 in the cytosol. usage_prot_Q8E8T2, encoded by G_SO_4575 [SO_4575].
- prot_pool => prot_Q8E8T3 in the cytosol. usage_prot_Q8E8T3, encoded by G_SO_4574 [SO_4574].
- prot_pool => prot_Q8E8T4 in the cytosol. usage_prot_Q8E8T4, encoded by G_SO_4573 [SO_4573].
- prot_pool => prot_Q8E8U1 in the cytosol. usage_prot_Q8E8U1, encoded by G_SO_4565 [SO_4565].
- prot_pool => prot_Q8E8U7 in the cytosol. usage_prot_Q8E8U7, encoded by G_SO_4559 [SO_4559].
- prot_pool => prot_Q8E8X5 in the cytosol. usage_prot_Q8E8X5, encoded by G_SO_4525 [SO_4525].
- prot_pool => prot_Q8E8Y5 in the cytosol. usage_prot_Q8E8Y5, encoded by G_SO_4515 [SO_4515].
- prot_pool => prot_Q8E8Y6 in the cytosol. usage_prot_Q8E8Y6, encoded by G_SO_4514 [SO_4514].
- prot_pool => prot_Q8E8Y7 in the cytosol. usage_prot_Q8E8Y7, encoded by G_SO_4513 [SO_4513].
- prot_pool => prot_Q8E8Y8 in the cytosol. usage_prot_Q8E8Y8, encoded by G_SO_4512 [SO_4512].
- prot_pool => prot_Q8E8Y9 in the cytosol. usage_prot_Q8E8Y9, encoded by G_SO_4511 [SO_4511].
- prot_pool => prot_Q8E8Z0 in the cytosol. usage_prot_Q8E8Z0, encoded by G_SO_4510 [SO_4510].
- prot_pool => prot_Q8E8Z1 in the cytosol. usage_prot_Q8E8Z1, encoded by G_SO_4509 [SO_4509].
- prot_pool => prot_Q8E8Z2 in the cytosol. usage_prot_Q8E8Z2, encoded by G_SO_4508 [SO_4508].
- prot_pool => prot_Q8E8Z3 in the cytosol. usage_prot_Q8E8Z3, encoded by G_SO_4507 [SO_4507].
- prot_pool => prot_Q8E8Z4 in the cytosol. usage_prot_Q8E8Z4, encoded by G_SO_4506 [SO_4506].
- prot_pool => prot_Q8E8Z5 in the cytosol. usage_prot_Q8E8Z5, encoded by G_SO_4505 [SO_4505].
- prot_pool => prot_Q8E8Z6 in the cytosol. usage_prot_Q8E8Z6, encoded by G_SO_4504 [SO_4504].
- prot_pool => prot_Q8E8Z7 in the cytosol. usage_prot_Q8E8Z7, encoded by G_SO_4503 [SO_4503].
- prot_pool => prot_Q8E911 in the cytosol. usage_prot_Q8E911, encoded by G_SO_4484 [SO_4484].
- prot_pool => prot_Q8E915 in the cytosol. usage_prot_Q8E915, encoded by G_SO_4480 [SO_4480].
- prot_pool => prot_Q8E919 in the cytosol. usage_prot_Q8E919, encoded by G_SO_4475 [SO_4475].
- prot_pool => prot_Q8E925 in the cytosol. usage_prot_Q8E925, encoded by G_SO_4469 [SO_4469].
- prot_pool => prot_Q8E927 in the cytosol. usage_prot_Q8E927, encoded by G_SO_4467 [SO_4467].
- prot_pool => prot_Q8E929 in the cytosol. usage_prot_Q8E929, encoded by G_SO_4465 [SO_4465].
- prot_pool => prot_Q8E931 in the cytosol. usage_prot_Q8E931, encoded by G_SO_4463 [SO_4463].
- prot_pool => prot_Q8E947 in the cytosol. usage_prot_Q8E947, encoded by G_SO_4446 [SO_4446].
- prot_pool => prot_Q8E969 in the cytosol. usage_prot_Q8E969, encoded by G_SO_4417 [SO_4417].
- prot_pool => prot_Q8E972 in the cytosol. usage_prot_Q8E972, encoded by G_SO_4414 [SO_4414].
- prot_pool => prot_Q8E973 in the cytosol. usage_prot_Q8E973, encoded by G_SO_4413 [SO_4413].
- prot_pool => prot_Q8E974 in the cytosol. usage_prot_Q8E974, encoded by G_SO_4412 [SO_4412].
- prot_pool => prot_Q8E976 in the cytosol. usage_prot_Q8E976, encoded by G_SO_4410 [SO_4410].
- prot_pool => prot_Q8E981 in the cytosol. usage_prot_Q8E981, encoded by G_SO_4405 [SO_4405].
- prot_pool => prot_Q8E9A2 in the cytosol. usage_prot_Q8E9A2, encoded by G_SO_4382 [SO_4382].
- prot_pool => prot_Q8E9B0 in the cytosol. usage_prot_Q8E9B0, encoded by G_SO_4374 [SO_4374].
- prot_pool => prot_Q8E9B3 in the cytosol. usage_prot_Q8E9B3, encoded by G_SO_4371 [SO_4371].
- prot_pool => prot_Q8E9C6 in the cytosol. usage_prot_Q8E9C6, encoded by G_SO_4358 [SO_4358].
- prot_pool => prot_Q8E9C7 in the cytosol. usage_prot_Q8E9C7, encoded by G_SO_4357 [SO_4357].
- prot_pool => prot_Q8E9D5 in the cytosol. usage_prot_Q8E9D5, encoded by G_SO_4349 [SO_4349].
- prot_pool => prot_Q8E9D7 in the cytosol. usage_prot_Q8E9D7, encoded by G_SO_4347 [SO_4347].
- prot_pool => prot_Q8E9D8 in the cytosol. usage_prot_Q8E9D8, encoded by G_SO_4346 [SO_4346].
- prot_pool => prot_Q8E9D9 in the cytosol. usage_prot_Q8E9D9, encoded by G_SO_4345 [SO_4345].
- prot_pool => prot_Q8E9E0 in the cytosol. usage_prot_Q8E9E0, encoded by G_SO_4344 [SO_4344].
- prot_pool => prot_Q8E9E1 in the cytosol. usage_prot_Q8E9E1, encoded by G_SO_4343 [SO_4343].
- prot_pool => prot_Q8E9E9 in the cytosol. usage_prot_Q8E9E9, encoded by G_SO_4335 [SO_4335].
- prot_pool => prot_Q8E9G7 in the cytosol. usage_prot_Q8E9G7, encoded by G_SO_4316 [SO_4316].
- prot_pool => prot_Q8E9G8 in the cytosol. usage_prot_Q8E9G8, encoded by G_SO_4315 [SO_4315].
- prot_pool => prot_Q8E9G9 in the cytosol. usage_prot_Q8E9G9, encoded by G_SO_4314 [SO_4314].
- prot_pool => prot_Q8E9H0 in the cytosol. usage_prot_Q8E9H0, encoded by G_SO_4313 [SO_4313].
- prot_pool => prot_Q8E9H1 in the cytosol. usage_prot_Q8E9H1, encoded by G_SO_4312 [SO_4312].
- prot_pool => prot_Q8E9H4 in the cytosol. usage_prot_Q8E9H4, encoded by G_SO_4309 [SO_4309].
- prot_pool => prot_Q8E9H5 in the cytosol. usage_prot_Q8E9H5, encoded by G_SO_4308 [SO_4308].
- prot_pool => prot_Q8E9H7 in the cytosol. usage_prot_Q8E9H7, encoded by G_SO_4305 [SO_4305].
- prot_pool => prot_Q8E9I1 in the cytosol. usage_prot_Q8E9I1, encoded by G_SO_4299 [SO_4299].
- prot_pool => prot_Q8E9I3 in the cytosol. usage_prot_Q8E9I3, encoded by G_SO_4297 [SO_4297].
- prot_pool => prot_Q8E9I4 in the cytosol. usage_prot_Q8E9I4, encoded by G_SO_4296 [SO_4296].
- prot_pool => prot_Q8E9I5 in the cytosol. usage_prot_Q8E9I5, encoded by G_SO_4292 [SO_4292].
- prot_pool => prot_Q8E9I6 in the cytosol. usage_prot_Q8E9I6, encoded by G_SO_4291 [SO_4291].
- prot_pool => prot_Q8E9I7 in the cytosol. usage_prot_Q8E9I7, encoded by G_SO_4290 [SO_4290].
- prot_pool => prot_Q8E9I8 in the cytosol. usage_prot_Q8E9I8, encoded by G_SO_4289 [SO_4289].
- prot_pool => prot_Q8E9J5 in the cytosol. usage_prot_Q8E9J5, encoded by G_SO_4282 [SO_4282].
- prot_pool => prot_Q8E9J6 in the cytosol. usage_prot_Q8E9J6, encoded by G_SO_4281 [SO_4281].
- prot_pool => prot_Q8E9K1 in the cytosol. usage_prot_Q8E9K1, encoded by G_SO_4274 [SO_4274].
- prot_pool => prot_Q8E9L5 in the cytosol. usage_prot_Q8E9L5, encoded by G_SO_4255 [SO_4255].
- prot_pool => prot_Q8E9L6 in the cytosol. usage_prot_Q8E9L6, encoded by G_SO_4254 [SO_4254].
- prot_pool => prot_Q8E9M0 in the cytosol. usage_prot_Q8E9M0, encoded by G_SO_4250 [SO_4250].
- prot_pool => prot_Q8E9M1 in the cytosol. usage_prot_Q8E9M1, encoded by G_SO_4249 [SO_4249].
- prot_pool => prot_Q8E9M3 in the cytosol. usage_prot_Q8E9M3, encoded by G_SO_4247 [SO_4247].
- prot_pool => prot_Q8E9M4 in the cytosol. usage_prot_Q8E9M4, encoded by G_SO_4246 [SO_4246].
- prot_pool => prot_Q8E9N2 in the cytosol. usage_prot_Q8E9N2, encoded by G_SO_4236 [SO_4236].
- prot_pool => prot_Q8E9N3 in the cytosol. usage_prot_Q8E9N3, encoded by G_SO_4235 [SO_4235].
- prot_pool => prot_Q8E9N4 in the cytosol. usage_prot_Q8E9N4, encoded by G_SO_4234 [SO_4234].
- prot_pool => prot_Q8E9N5 in the cytosol. usage_prot_Q8E9N5, encoded by G_SO_4233 [SO_4233].
- prot_pool => prot_Q8E9N6 in the cytosol. usage_prot_Q8E9N6, encoded by G_SO_4232 [SO_4232].
- prot_pool => prot_Q8E9N7 in the cytosol. usage_prot_Q8E9N7, encoded by G_SO_4230 [SO_4230].
- prot_pool => prot_Q8E9P2 in the cytosol. usage_prot_Q8E9P2, encoded by G_SO_4225 [SO_4225].
- prot_pool => prot_Q8E9P3 in the cytosol. usage_prot_Q8E9P3, encoded by G_SO_4224 [SO_4224].
- prot_pool => prot_Q8E9P4 in the cytosol. usage_prot_Q8E9P4, encoded by G_SO_4223 [SO_4223].
- prot_pool => prot_Q8E9P5 in the cytosol. usage_prot_Q8E9P5, encoded by G_SO_4222 [SO_4222].
- prot_pool => prot_Q8E9P6 in the cytosol. usage_prot_Q8E9P6, encoded by G_SO_4221 [SO_4221].
- prot_pool => prot_Q8E9P8 in the cytosol. usage_prot_Q8E9P8, encoded by G_SO_4218 [SO_4218].
- prot_pool => prot_Q8E9Q2 in the cytosol. usage_prot_Q8E9Q2, encoded by G_SO_4214 [SO_4214].
- prot_pool => prot_Q8E9Q8 in the cytosol. usage_prot_Q8E9Q8, encoded by G_SO_4208 [SO_4208].
- prot_pool => prot_Q8E9R5 in the cytosol. usage_prot_Q8E9R5, encoded by G_SO_4201 [SO_4201].
- prot_pool => prot_Q8E9R7 in the cytosol. usage_prot_Q8E9R7, encoded by G_SO_4199 [SO_4199].
- prot_pool => prot_Q8E9R8 in the cytosol. usage_prot_Q8E9R8, encoded by G_SO_4198 [SO_4198].
- prot_pool => prot_Q8E9S1 in the cytosol. usage_prot_Q8E9S1, encoded by G_SO_4195 [SO_4195].
- prot_pool => prot_Q8E9S6 in the cytosol. usage_prot_Q8E9S6, encoded by G_SO_4190 [SO_4190].
- prot_pool => prot_Q8E9T9 in the cytosol. usage_prot_Q8E9T9, encoded by G_SO_4174 [SO_4174].
- prot_pool => prot_Q8E9X6 in the cytosol. usage_prot_Q8E9X6, encoded by G_SO_4136 [SO_4136].
- prot_pool => prot_Q8E9X9 in the cytosol. usage_prot_Q8E9X9, encoded by G_SO_4133 [SO_4133].
- prot_pool => prot_Q8E9Y7 in the cytosol. usage_prot_Q8E9Y7, encoded by G_SO_4123 [SO_4123].
- prot_pool => prot_Q8E9Y8 in the cytosol. usage_prot_Q8E9Y8, encoded by G_SO_4122 [SO_4122].
- prot_pool => prot_Q8E9Z0 in the cytosol. usage_prot_Q8E9Z0, encoded by G_SO_4120 [SO_4120].
- prot_pool => prot_Q8E9Z2 in the cytosol. usage_prot_Q8E9Z2, encoded by G_SO_4118 [SO_4118].
- prot_pool => prot_Q8EA14 in the cytosol. usage_prot_Q8EA14, encoded by G_SO_4095 [SO_4095].
- prot_pool => prot_Q8EA17 in the cytosol. usage_prot_Q8EA17, encoded by G_SO_4092 [SO_4092].
- prot_pool => prot_Q8EA24 in the cytosol. usage_prot_Q8EA24, encoded by G_SO_4085 [SO_4085].
- prot_pool => prot_Q8EA28 in the cytosol. usage_prot_Q8EA28, encoded by G_SO_4081 [SO_4081].
- prot_pool => prot_Q8EA43 in the cytosol. usage_prot_Q8EA43, encoded by G_SO_4066 [SO_4066].
- prot_pool => prot_Q8EA47 in the cytosol. usage_prot_Q8EA47, encoded by G_SO_4062 [SO_4062].
- prot_pool => prot_Q8EA48 in the cytosol. usage_prot_Q8EA48, encoded by G_SO_4061 [SO_4061].
- prot_pool => prot_Q8EA49 in the cytosol. usage_prot_Q8EA49, encoded by G_SO_4060 [SO_4060].
- prot_pool => prot_Q8EA53 in the cytosol. usage_prot_Q8EA53, encoded by G_SO_4056 [SO_4056].
- prot_pool => prot_Q8EA54 in the cytosol. usage_prot_Q8EA54, encoded by G_SO_4055 [SO_4055].
- prot_pool => prot_Q8EA55 in the cytosol. usage_prot_Q8EA55, encoded by G_SO_4054 [SO_4054].
- prot_pool => prot_Q8EA62 in the cytosol. usage_prot_Q8EA62, encoded by G_SO_4047 [SO_4047].
- prot_pool => prot_Q8EA67 in the cytosol. usage_prot_Q8EA67, encoded by G_SO_4042 [SO_4042].
- prot_pool => prot_Q8EA81 in the cytosol. usage_prot_Q8EA81, encoded by G_SO_4028 [SO_4028].
- prot_pool => prot_Q8EA87 in the cytosol. usage_prot_Q8EA87, encoded by G_SO_4021 [SO_4021].
- prot_pool => prot_Q8EA89 in the cytosol. usage_prot_Q8EA89, encoded by G_SO_4019 [SO_4019].
- prot_pool => prot_Q8EAA4 in the cytosol. usage_prot_Q8EAA4, encoded by G_SO_4004 [SO_4004].
- prot_pool => prot_Q8EAB6 in the cytosol. usage_prot_Q8EAB6, encoded by G_SO_3991 [SO_3991].
- prot_pool => prot_Q8EAC1 in the cytosol. usage_prot_Q8EAC1, encoded by G_SO_3986 [SO_3986].
- prot_pool => prot_Q8EAC3 in the cytosol. usage_prot_Q8EAC3, encoded by G_SO_3984 [SO_3984].
- prot_pool => prot_Q8EAC7 in the cytosol. usage_prot_Q8EAC7, encoded by G_SO_3980 [SO_3980].
- prot_pool => prot_Q8EAE0 in the cytosol. usage_prot_Q8EAE0, encoded by G_SO_3966 [SO_3966].
- prot_pool => prot_Q8EAE3 in the cytosol. usage_prot_Q8EAE3, encoded by G_SO_3963 [SO_3963].
- prot_pool => prot_Q8EAE9 in the cytosol. usage_prot_Q8EAE9, encoded by G_SO_3957 [SO_3957].
- prot_pool => prot_Q8EAF0 in the cytosol. usage_prot_Q8EAF0, encoded by G_SO_3956 [SO_3956].
- prot_pool => prot_Q8EAF7 in the cytosol. usage_prot_Q8EAF7, encoded by G_SO_3948 [SO_3948].
- prot_pool => prot_Q8EAG2 in the cytosol. usage_prot_Q8EAG2, encoded by G_SO_3940 [SO_3940].
- prot_pool => prot_Q8EAG3 in the cytosol. usage_prot_Q8EAG3, encoded by G_SO_3939 [SO_3939].
- prot_pool => prot_Q8EAG5 in the cytosol. usage_prot_Q8EAG5, encoded by G_SO_3937 [SO_3937].
- prot_pool => prot_Q8EAH1 in the cytosol. usage_prot_Q8EAH1, encoded by G_SO_3931 [SO_3931].
- prot_pool => prot_Q8EAH2 in the cytosol. usage_prot_Q8EAH2, encoded by G_SO_3930 [SO_3930].